Path2Models BMID000000142320: Thiamine metabolism
Organism: Bdellovibrio bacteriovorus str. Tiberius
3 reactions and 4 genes.
The model assigns no subsystems; reactions are grouped by the KEGG pathway of their KEGG reaction, so a group may be only a fragment of its pathway. Arrows are two-way because the pipeline did not curate directions.

1. L-cysteine:[ThiI] sulfurtransferase, EC 2.8.1.7
   L-cysteine zwitterion + [Enzyme]-cysteine <-> L-alanine zwitterion + [Enzyme]-S-sulfanylcysteine  (intracellular)
   Genes: Bdt_0175 or Bdt_1171 or Bdt_1911
   KEGG R07460

2. ATP:thiamin-phosphate phosphotransferase, EC 2.7.4.16
   ATP + thiamine(1+) monophosphate(2-) <-> ADP + Thiamine diphosphate  (intracellular)
   Genes: Bdt_0954
   KEGG R00617

3. Thiamin diphosphate phosphohydrolase, EC 3.6.1.15
   H2O + Thiamine diphosphate <-> H(+) + thiamine(1+) monophosphate(2-) + phosphate  (intracellular)
   Genes: Bdt_0954
   KEGG R00615